One subsystem of Gut microbiome atlas model msp_0155, a genome-scale metabolic model of Parabacteroides sp. 426-9 (metagenomic species pangenome msp_0155): 9 reactions.
The model file names no subsystems; reactions are grouped by the subsystem or pathway that their identifiers have in BiGG, VMH, KEGG or MetaCyc, so a group may be only a fragment of its pathway.

- ATP + Toxopyrimidine → ADP + 4-Amino-5-phosphomethyl-2-methylpyrimidine in the cytosol. ATP:4-amino-5-hydroxymethyl-2-methylpyrimidine 5-phosphotransferase (EC 2.7.1.49), no gene assigned.
- ATP + 4-Amino-5-phosphomethyl-2-methylpyrimidine ⇌ ADP + 4-Amino-2-methyl-5-diphosphomethylpyrimidine in the cytosol. ATP:4-amino-2-methyl-5-phosphomethylpyrimidine phosphotransferase (EC 2.7.4.7), no gene assigned.
- H+ + 4-Methyl-5--2-phosphoethyl-thiazole + 4-Amino-2-methyl-5-diphosphomethylpyrimidine ⇌ PPi + Thiamine phosphate in the cytosol. 2-Methyl-4-amino-5-hydroxymethylpyrimidine-diphosphate:4-methyl-5- (EC 2.5.1.3), no gene assigned.
- ATP + Thiamine phosphate ⇌ ADP + TPP in the cytosol. ATP:thiamin-phosphate phosphotransferase (EC 2.7.4.16), no gene assigned.
- H2O + TPP → Phosphate + H+ + Thiamine phosphate in the cytosol. Thiamin diphosphate phosphohydrolase (EC 3.6.1.15), no gene assigned.
- H2O + Thiamine phosphate → Phosphate + H+ + Thiamin in the cytosol. thiamin phosphatase, extracellular (EC 3.1.3.-, 3.1.3.2), no gene assigned.
- ATP + Thiamin → AMP + TPP in the cytosol. ATP:thiamin pyrophosphotransferase (EC 2.7.6.2), no gene assigned.
- ATP + TPP ⇌ ADP + Thiamin triphosphate in the cytosol. ATP:thiamin pyrophosphotransferase (EC 2.7.4.15, 2.7.6.2), no gene assigned.
- Pyruvate + H+ + Glyceraldehyde3-phosphate → CO2 + 1-deoxy-D-xylulose5-phosphate in the cytosol. 1-Deoxy-D-xylulose-5-phosphate pyruvate-lyase (carboxylating) (EC 2.2.1.7), no gene assigned.

Subsystem: Thiamine metabolism